Pathway: One carbon pool by folate - Streptomyces sp. WP-1
KEGG pathway strw00670
Organism: Streptomyces sp. WP-1 (Prokaryotes > Bacteria > Actinomycetota > Streptomyces)
Derived from the reference map by orthology, which does not show that the pathway is active here.
Only part of this genome's gene assignments is listed here.
Class: Metabolism > Metabolism of cofactors and vitamins

Methionine degradation (module M00035, partly present):
1. L-Methionine => S-Adenosyl-L-methionine. Orthophosphate + Diphosphate + S-Adenosyl-L-methionine <=> ATP + L-Methionine + H2O (R00177, EC 2.5.1.6). Catalysed by S-adenosylmethionine synthetase: metK (QHG49_11975), metK (QHG49_28830).
2. S-Adenosyl-L-methionine => S-Adenosyl-L-homocysteine. Reaction R04858.
3. S-Adenosyl-L-homocysteine => L-Homocysteine. S-Adenosyl-L-homocysteine + H2O <=> Adenosine + L-Homocysteine (R00192, EC 3.13.2.1). Catalysed by adenosylhomocysteinase: ahcY (QHG49_21305).
4. L-Serine + L-Homocysteine => L-Cystathionine. Reaction R01290.

Further reactions:
  Tetrahydrofolate <=> 5,10-Methylenetetrahydrofolate. 5,10-Methylenetetrahydrofolate + Glycine + H2O <=> Tetrahydrofolate + L-Serine (R00945, EC 2.1.2.1). Catalysed by glycine hydroxymethyltransferase: glyA (QHG49_11815).
  Betaine aldehyde => Betaine. Betaine aldehyde + NAD+ + H2O <=> Betaine + NADH + 2 H+ (R02565, EC 1.2.1.8). Catalysed by betaine-aldehyde dehydrogenase: QHG49_10450.
  Betaine aldehyde => Betaine. Betaine aldehyde + NADP+ + H2O <=> Betaine + NADPH + 2 H+ (R02566, EC 1.2.1.8). Catalysed by betaine-aldehyde dehydrogenase: QHG49_10450.
  5-Methyltetrahydrofolate <=> Tetrahydrofolate. 5-Methyltetrahydrofolate + L-Homocysteine <=> Tetrahydrofolate + L-Methionine (R00946, EC 2.1.1.13). Catalysed by 5-methyltetrahydrofolate--homocysteine methyltransferase: metH (QHG49_27905).
  Tetrahydrofolate <=> 5,10-Methylenetetrahydrofolate. [Protein]-S8-aminomethyldihydrolipoyllysine + Tetrahydrofolate <=> Dihydrolipoylprotein + 5,10-Methylenetetrahydrofolate + Ammonia (R04125, EC 2.1.2.10). Catalysed by glycine cleavage system T protein (aminomethyltransferase): gcvT (QHG49_11320).
  5,10-Methylenetetrahydrofolate <=> Tetrahydrofolate. 5,10-Methylenetetrahydrofolate + dUMP + NADPH + H+ <=> Tetrahydrofolate + dTMP + NADP+ (R06613, EC 2.1.1.148). Catalysed by thymidylate synthase (FAD): thyX (QHG49_10025).
  5,10-Methenyltetrahydrofolate => Folinic acid. Folinic acid <=> 5,10-Methenyltetrahydrofolate + H2O (R02300, EC 2.1.2.10). Catalysed by glycine cleavage system T protein (aminomethyltransferase): gcvT.
  5,10-Methenyltetrahydrofolate => Tetrahydrofolate. 5'-Phosphoribosylglycinamide + 5,10-Methenyltetrahydrofolate + H2O <=> 5'-Phosphoribosyl-N-formylglycinamide + Tetrahydrofolate (R04326, EC 2.1.2.2). Catalysed by phosphoribosylglycinamide formyltransferase 1: purN (QHG49_14130).
  10-Formyltetrahydrofolate => Tetrahydrofolate. 10-Formyltetrahydrofolate + H2O <=> Formate + Tetrahydrofolate (R00944, EC 3.5.1.10). Catalysed by formyltetrahydrofolate deformylase: purU (QHG49_19845).
  10-Formyltetrahydrofolate <=> Tetrahydrofolate. 10-Formyltetrahydrofolate + 5'-Phosphoribosylglycinamide <=> Tetrahydrofolate + 5'-Phosphoribosyl-N-formylglycinamide (R04325, EC 2.1.2.2). Catalysed by phosphoribosylglycinamide formyltransferase 1: purN.
  10-Formyltetrahydrofolate <=> Tetrahydrofolate. 10-Formyltetrahydrofolate + 1-(5'-Phosphoribosyl)-5-amino-4-imidazolecarboxamide <=> Tetrahydrofolate + 1-(5'-Phosphoribosyl)-5-formamido-4-imidazolecarboxamide (R04560, EC 2.1.2.3). Catalysed by phosphoribosylaminoimidazolecarboxamide formyltransferase / IMP cyclohydrolase: purH (QHG49_14125).
  L-Homocysteine => L-Methionine. S-Methyl-L-methionine + L-Homocysteine <=> 2 L-Methionine (R11063, EC 2.1.1.10). Catalysed by homocysteine S-methyltransferase: mmuM (QHG49_07920).

Other genes on the map:
  gcvP (QHG49_29385): glycine cleavage system P protein (glycine dehydrogenase) [K00281; EC 1.4.4.2]
  lpdA (QHG49_25235): dihydrolipoyl dehydrogenase [K00382; EC 1.8.1.4]
  gcvH (QHG49_11325): glycine cleavage system H protein [K02437]
  gcvH (QHG49_29460): glycine cleavage system H protein [K02437]

Modules complete in this genome:
  Glycine cleavage system (M00621)
